Lactobacillus fermentum strain 279 (Tjmoutinho/Lactobacillus): Folate biosynthesis
Organism: Limosilactobacillus fermentum
10 reactions and 7 genes.
The model file names no subsystems; reactions are grouped by the subsystem or pathway that their identifiers have in BiGG, VMH, KEGG or MetaCyc, so a group may be only a fragment of its pathway.

1. 2-amino-4-hydroxy-6-(D-erythro-1,2,3-trihydroxypropyl)-7,8-dihydropteridine glycolaldehyde-lyase (rxn02504_c), EC 4.1.2.25
   Dihydroneopterin ⇌ Glycolaldehyde + 6-hydroxymethyl dihydropterin  (cytosol)
   Genes: 1613_._165_._peg_._600

2. ATP:2-amino-4-hydroxy-6-hydroxymethyl-7,8-dihydropteridine 6'-pyrophosphotransferase (rxn02503_c), EC 2.7.6.3
   ATP + 6-hydroxymethyl dihydropterin ⇌ AMP + H+ + 2-Amino-4-hydroxy-6-hydroxymethyl-7-8-dihydropteridinediphosphate  (cytosol)
   Genes: 1613_._165_._peg_._599

3. 2-amino-4-hydroxy-6-hydroxymethyl-7,8-dihydropteridine-diphosphate:4-aminobenzoate 2-amino-4-hydroxydihydropteridine-6-methenyltransferase (rxn02201_c), EC 2.5.1.15
   ABEE + 2-Amino-4-hydroxy-6-hydroxymethyl-7-8-dihydropteridinediphosphate → PPi + H+ + Dihydropteroate  (cytosol)
   Genes: 1613_._165_._peg_._595 or 1613_._165_._peg_._968

4. 2-amino-4-hydroxy-6-hydroxymethyl-7,8-dihydropteridine:4-aminobenzoate 2-amino-4-hydroxydihydropteridine-6-methenyltransferase (rxn02200_c), EC 2.5.1.15
   ABEE + 6-hydroxymethyl dihydropterin ⇌ H2O + Dihydropteroate  (cytosol)
   Genes: 1613_._165_._peg_._595 or 1613_._165_._peg_._968

5. 7,8-dihydropteroate:L-glutamate ligase (ADP-forming) (rxn01603_c), EC 6.3.2.12, 6.3.2.17
   ATP + L-Glutamate + Dihydropteroate → ADP + Phosphate + H+ + Dihydrofolate  (cytosol)
   Genes: (1613_._165_._peg_._1862 or 1613_._165_._peg_._597) and (1613_._165_._peg_._1862 or 1613_._165_._peg_._597)

6. GTP 8,9-hydrolase (rxn00302_c), EC 3.5.4.16
   H2O + GTP → Formamidopyrimidine nucleoside triphosphate  (cytosol)
   Genes: 1613_._165_._peg_._598

7. formamidopyrimidine nucleoside triphosphate amidohydrolase (rxn03419_c), EC 3.5.4.16
   H2O + Formamidopyrimidine nucleoside triphosphate ⇌ Formate + H+ + 2,5-Diaminopyrimidine nucleoside triphosphate  (cytosol)
   Genes: 1613_._165_._peg_._598

8. 2,5-Diaminopyrimidine nucleoside triphosphate mutase (rxn03421_c), EC 3.5.4.16
   2,5-Diaminopyrimidine nucleoside triphosphate ⇌ 2,5-Diamino-6-(5'-triphosphoryl-3',4'-trihydroxy-2'-oxopentyl)- amino-4-oxopyrimidine  (cytosol)
   Genes: 1613_._165_._peg_._598

9. 2-Amino-4-hydroxy-6-(erythro-1,2,3-trihydroxypropyl) dihydropteridine triphosphate hydrolase (rxn03174_c), EC 3.5.4.16
   2,5-Diamino-6-(5'-triphosphoryl-3',4'-trihydroxy-2'-oxopentyl)- amino-4-oxopyrimidine → H2O + 7,8-Dihydroneopterin 3'-triphosphate  (cytosol)
   Genes: 1613_._165_._peg_._598

10. Tetrahydrofolate:L-glutamate gamma-ligase (ADP-forming) (rxn00689_c), EC 6.3.2.17
   ATP + L-Glutamate + Tetrahydrofolate → ADP + Phosphate + H+ + THF-L-glutamate  (cytosol)
   Genes: (1613_._165_._peg_._1862 or 1613_._165_._peg_._597) and (1613_._165_._peg_._1862 or 1613_._165_._peg_._597)

Genes: 1613_._165_._peg_._595, 1613_._165_._peg_._968, 1613_._165_._peg_._600, 1613_._165_._peg_._598, 1613_._165_._peg_._599, 1613_._165_._peg_._1862, 1613_._165_._peg_._597